Glyoxylate and dicarboxylate metabolism in Arabidopsis thaliana
Subsystem of manualGapfilling (sysbiolux/ISB705MetabolicNetworkModeling), a genome-scale metabolic model of Arabidopsis thaliana. It holds 8 reactions and 11 genes.

- Acetyl-CoA + H2O_m + Oxaloacetate_m => Citrate_m + CoA_m in the unknownCompartment5. citrate synthase, mitochondrial, putative, no gene assigned. GENE_LIST:
Gene Name:
Enzyme Name: citrate synthase, mitochondrial, putative
EC: 2.3.3.3
- Glycolate_x + Oxygen_x => Glyoxylate + H2O2_x in the unknownCompartment8. (S)-2-hydroxy-acid oxidase, peroxisomal, putative / glycolate oxidase, putative / short chain alpha-hydroxy acid oxidase, putative, encoded by GOX2 or GOX3. GENE_LIST: AT3G14415 AT4G18360
Gene Name:
Enzyme Name: (S)-2-hydroxy-acid oxidase, peroxisomal, putative / glycolate oxidase, putative / short chain alpha-hydroxy acid oxidase, putative
EC: 1.1.3.15
- D-Ribulose 1,5-bisphosphate + Oxygen_p => 2-Phosphoglycolate + 3-Phospho-D-glycerate_p in the unknownCompartment6. ribulose bisphosphate carboxylase small chain 1A / RuBisCO small subunit 1A (RBCS-1A) (ATS1A), encoded by rbcL or RBCS1A or RBCS3B or RBCS2B or RBCS1B. GENE_LIST: ARTHCP030 AT1G67090 AT5G38410 AT5G38420 AT5G38430
Gene Name:
Enzyme Name: ribulose bisphosphate carboxylase small chain 1A / RuBisCO small subunit 1A (RBCS-1A) (ATS1A) ribulose bisphosphate carboxylase small chain 3b precursor (RuBisCO small subunit 3b) (sp|P10798)
EC: 4.1.1.39
- 2-Phosphoglycolate + H2O_p => Glycolate_p + Orthophosphate_p in the unknownCompartment6. phosphoglycolate phosphatase, no gene assigned. GENE_LIST:
Gene Name:
Enzyme Name: phosphoglycolate phosphatase
EC: 3.1.3.18
- Acetyl-CoA + H2O_x + Oxaloacetate_x => Citrate_x + CoA_x in the unknownCompartment8. citrate synthase, glyoxysomal, putative, no gene assigned. GENE_LIST:
Gene Name:
Enzyme Name: citrate synthase, glyoxysomal, putative
EC: 2.3.3.3
- Citrate_x <=> H2O_x + cis-Aconitate in the unknownCompartment8. aconitate hydratase, cytoplasmic, putative / citrate hydro-lyase/aconitase, putative, no gene assigned. GENE_LIST:
Gene Name:
Enzyme Name: aconitate hydratase, cytoplasmic, putative / citrate hydro-lyase/aconitase, putative
EC: 4.2.1.4
- H2O_x + cis-Aconitate <=> Isocitrate_x in the unknownCompartment8. aconitate hydratase, cytoplasmic, putative / citrate hydro-lyase/aconitase, putative, encoded by ACO3 or ACO2 or ACO1. GENE_LIST: AT2G05710 AT4G26970 AT4G35830
Gene Name:
Enzyme Name: aconitate hydratase, cytoplasmic, putative / citrate hydro-lyase/aconitase, putative
EC: 4.2.1.3
- Isocitrate_x => Glyoxylate + Succinate_x in the unknownCompartment8. isocitrate lyase, putative, encoded by ICL. GENE_LIST: AT3G21720
Gene Name:
Enzyme Name: isocitrate lyase, putative
EC: 4.1.3.1